KBase model GCF_002215215.1: Glycine, serine and threonine metabolism
Organism: Granulosicoccus antarcticus IMCC3135
32 reactions and 57 genes.
The model file names no subsystems; reactions are grouped by the subsystem or pathway that their identifiers have in BiGG, VMH, KEGG or MetaCyc, so a group may be only a fragment of its pathway.

1. ATP:L-aspartate 4-phosphotransferase (rxn00337_c0), EC 2.7.2.4
   ATP + L-Aspartate <=> ADP + 4-Phospho-L-aspartate  (cytosol)
   Genes: IMCC3135_RS11735

2. L-Aspartate-4-semialdehyde:NADP+ oxidoreductase (phosphorylating) (rxn01643_c0), EC 1.2.1.11
   NADPH + H+ + 4-Phospho-L-aspartate => NADP + Phosphate + L-Aspartate4-semialdehyde  (cytosol)
   Genes: IMCC3135_RS26130

3. L-Homoserine:NAD+ oxidoreductase (rxn01301_c0), EC 1.1.1.3
   NAD + L-Homoserine <=> NADH + H+ + L-Aspartate4-semialdehyde  (cytosol)
   Genes: IMCC3135_RS25985 and IMCC3135_RS25095

4. L-Homoserine:NADP+ oxidoreductase (rxn01302_c0), EC 1.1.1.3
   NADP + L-Homoserine <=> NADPH + H+ + L-Aspartate4-semialdehyde  (cytosol)
   Genes: IMCC3135_RS25985 and IMCC3135_RS25095

5. ATP:(R)-glycerate 3-phosphotransferase (rxn01102_c0), EC 2.7.1.31
   ATP + Glycerate <=> ADP + H+ + 3-Phosphoglycerate  (cytosol)
   Genes: IMCC3135_RS26055

6. 3-Phospho-D-glycerate:NAD+ 2-oxidoreductase (rxn01101_c0), EC 1.1.1.95
   NAD + 3-Phosphoglycerate <=> NADH + H+ + 3-Phosphonooxypyruvate  (cytosol)
   Genes: IMCC3135_RS04170 and IMCC3135_RS20155 and IMCC3135_RS09690 and IMCC3135_RS08110 and IMCC3135_RS00780 and IMCC3135_RS20780 and IMCC3135_RS07150

7. 3-Phosphoserine:2-oxoglutarate aminotransferase (rxn02914_c0), EC 2.6.1.52
   2-Oxoglutarate + phosphoserine <=> L-Glutamate + 3-Phosphonooxypyruvate  (cytosol)
   Genes: IMCC3135_RS25550

8. Sarcosine:oxygen oxidoreductase (demethylating) (rxn00433_c0), EC 1.5.3.1
   H2O + O2 + Sarcosine => H2O2 + Glycine + Formaldehyde  (cytosol)
   Genes: IMCC3135_RS27740 and IMCC3135_RS27730 and IMCC3135_RS12950 and IMCC3135_RS26830 and IMCC3135_RS12940 and IMCC3135_RS26820

9. 5,10-Methylenetetrahydrofolate:glycine hydroxymethyltransferase (rxn00692_c0), EC 2.1.2.1
   H2O + Glycine + 5-10-Methylenetetrahydrofolate <=> L-Serine + Tetrahydrofolate  (cytosol)
   Genes: IMCC3135_RS11925 and IMCC3135_RS22950

10. L-serine ammonia-lyase (rxn00165_c0), EC 4.2.1.13, 4.3.1.17, 4.3.1.19
   L-Serine => NH3 + Pyruvate  (cytosol)
   Genes: IMCC3135_RS30310 and IMCC3135_RS05725

11. L-Serine:pyruvate aminotransferase (rxn00422_c0), EC 2.6.1.51
   Pyruvate + L-Serine <=> L-Alanine + Hydroxypyruvate  (cytosol)
   Genes: IMCC3135_RS27720

12. D-Glycerate:NADP+ 2-oxidoreductase (rxn01013_c0), EC 1.1.1.79, 1.1.1.81
   NADP + Glycerate <=> NADPH + H+ + Hydroxypyruvate  (cytosol)
   Genes: IMCC3135_RS31300

13. D-Glycerate:NAD+ 2-oxidoreductase (rxn01011_c0), EC 1.1.1.26, 1.1.1.29, 1.1.1.81
   NAD + Glycerate <=> NADH + H+ + Hydroxypyruvate  (cytosol)
   Genes: IMCC3135_RS31300

14. L-serine hydro-lyase [adding 1-C-(indol-3-yl)glycerol 3-phosphate; L-tryptophan and glyceraldehyde-3-phosphate-forming] (rxn01964_c0), EC 4.2.1.20
   L-Serine + Indoleglycerol phosphate => H2O + L-Tryptophan + Glyceraldehyde3-phosphate  (cytosol)
   Genes: IMCC3135_RS26105 and IMCC3135_RS26110

15. S-aminomethyldihydrolipoylprotein:(6S)-tetrahydrofolate aminomethyltransferase (ammonia-forming) (rxn06600_c0), EC 2.1.2.10
   Tetrahydrofolate + S-Aminomethyldihydrolipoylprotein => NH3 + 5-10-Methylenetetrahydrofolate + Dihydrolipolprotein  (cytosol)
   Genes: IMCC3135_RS10115 and IMCC3135_RS10120

16. dihydrolipoylprotein:NAD+ oxidoreductase (rxn06493_c0), EC 1.8.1.4
   NAD + Dihydrolipolprotein <=> NADH + H+ + Lipoylprotein  (cytosol)
   Genes: (IMCC3135_RS10120 and IMCC3135_RS10125) or IMCC3135_RS10120

17. glycine:lipoylprotein oxidoreductase (decarboxylating and acceptor-aminomethylating) (rxn06377_c0), EC 1.4.4.2
   Glycine + H+ + Lipoylprotein => CO2 + S-Aminomethyldihydrolipoylprotein  (cytosol)
   Genes: IMCC3135_RS10125

18. glycine:oxygen oxidoreductase (deaminating) (rxn00269_c0), EC 1.4.3.19, 1.4.3.2, 1.4.3.3
   H2O + O2 + Glycine => NH3 + H2O2 + Glyoxalate  (cytosol)
   Genes: IMCC3135_RS19600

19. L-threonine acetaldehyde-lyase (glycine-forming) (rxn00541_c0), EC 4.1.2.5
   L-Threonine <=> Glycine + Acetaldehyde  (cytosol)
   Genes: IMCC3135_RS14375 and IMCC3135_RS31795

20. Acetyl-CoA:glycine C-acetyltransferase (rxn00274_c0), EC 2.3.1.29
   Acetyl-CoA + Glycine <=> CoA + L-2-Amino-acetoacetate  (cytosol)
   Genes: IMCC3135_RS15955 and IMCC3135_RS19745

21. L-Threonine:NAD+ oxidoreductase (rxn01068_c0), EC 1.1.1.103
   NAD + L-Threonine <=> NADH + H+ + L-2-Amino-acetoacetate  (cytosol)
   Genes: IMCC3135_RS25725 and IMCC3135_RS15950 and IMCC3135_RS19740

22. Aminoacetone:oxygen oxidoreductase(deaminating)(flavin-containing) (rxn01833_c0), EC 1.4.3.21, 1.4.3.4
   H2O + O2 + Aminoacetone => NH3 + H2O2 + 2-Oxopropanal  (cytosol)
   Genes: IMCC3135_RS13905

23. ATP:L-homoserine O-phosphotransferase (rxn01300_c0), EC 2.7.1.39
   ATP + L-Homoserine <=> ADP + H+ + O-Phospho-L-homoserine  (cytosol)
   Genes: IMCC3135_RS08520

24. O-phospho-L-homoserine phosphate-lyase (adding water;L-threonine-forming) (rxn01069_c0), EC 4.2.3.1, 4.2.99.2
   H2O + O-Phospho-L-homoserine => Phosphate + L-Threonine  (cytosol)
   Genes: IMCC3135_RS25090

25. L-threonine ammonia-lyase (2-oxobutanoate-forming) (rxn00737_c0), EC 4.3.1.19
   L-Threonine => NH3 + 2-Oxobutyrate  (cytosol)
   Genes: (IMCC3135_RS09725 and IMCC3135_RS31330) or IMCC3135_RS29320 or IMCC3135_RS20885

26. O-phospho-L-serine phosphohydrolase (rxn00420_c0), EC 3.1.3.3
   H2O + phosphoserine => Phosphate + L-Serine  (cytosol)
   Genes: IMCC3135_RS21855

27. L-cystathionine cysteine-lyase (deaminating; 2-oxobutanoate-forming) (rxn00742_c0), EC 4.4.1.1
   H2O + Cystathionine => NH3 + L-Cysteine + 2-Oxobutyrate  (cytosol)
   Genes: IMCC3135_RS27920 and IMCC3135_RS26800

28. D-serine ammonia-lyase (rxn00166_c0), EC 4.3.1.18
   D-Serine => NH3 + Pyruvate  (cytosol)
   Genes: IMCC3135_RS14370

29. choline dehydrogenase (rxn10770_c0), EC 1.1.1.1
   NAD + Choline <=> NADH + H+ + Betaine aldehyde  (cytosol)
   Genes: IMCC3135_RS05665 and IMCC3135_RS17830 and IMCC3135_RS26440 and IMCC3135_RS19720 and IMCC3135_RS16620 and IMCC3135_RS08890

30. p-cumic alcohol:NAD+ oxidoreductase (rxn01867_c0), EC 1.2.1.8
   H2O + NAD + Betaine aldehyde => NADH + 2 H+ + BET  (cytosol)
   Genes: IMCC3135_RS30960

31. Trimethylaminoacetate:L-homosysteine S-methyltransferase (rxn02028_c0), EC 2.1.1.5
   Homocysteine + BET => L-Methionine + Dimethylglycine  (cytosol)
   Genes: IMCC3135_RS27430

32. p-Cumic alcohol:NADP+ oxidoreductase (rxn01868_c0), EC 1.2.1.8
   H2O + NADP + Betaine aldehyde => NADPH + 2 H+ + BET  (cytosol)
   Genes: IMCC3135_RS30960